Fatty acid oxidation in Escherichia coli W
Subsystem of AGORA2 Escherichia coli W, a genome-scale metabolic model of Escherichia coli W, version 2.01. It holds 10 reactions and 7 genes.

- Acetyl-CoA + Butanoyl-CoA <=> 3-Oxohexanoyl-CoA + CoA in the cytosol. acetyl-CoA C-acyltransferase (butanoyl-CoA) (r) (EC 2.3.1.16), encoded by (WFL_RS21200 or WFL_RS12975) or (WFL_RS21200 or WFL_RS12975 or WFL_RS15815).
- Acetyl-CoA + Hexanoyl-CoA (n-C6:0CoA) <=> 3-Oxooctanoyl-CoA + CoA in the cytosol. acetyl-CoA C-acyltransferase (hexanoyl-CoA) (r) (EC 2.3.1.16), encoded by WFL_RS12975 or WFL_RS21200.
- Acetyl-CoA + Octanoyl-CoA (n-C8:0CoA) <=> 3-Oxodecanoyl-CoA + CoA in the cytosol. acetyl-CoA C-acyltransferase (octanoyl-CoA) (r) (EC 2.3.1.16), encoded by WFL_RS12975 or WFL_RS21200.
- Acetyl-CoA + Decanoyl-CoA (n-C10:0CoA) <=> 3-Oxododecanoyl-CoA + CoA in the cytosol. acetyl-CoA C-acyltransferase (decanoyl-CoA) (r) (EC 2.3.1.16), encoded by WFL_RS12975 or WFL_RS21200.
- Acetyl-CoA + Dodecanoyl-CoA (n-C12:0CoA) <=> 3-Oxotetradecanoyl-CoA + CoA in the cytosol. acetyl-CoA C-acyltransferase (dodecanoyl-CoA) (r) (EC 2.3.1.16), encoded by WFL_RS21200 or WFL_RS12975.
- Acetyl-CoA + Tetradecanoyl-CoA (n-C14:0CoA) <=> 3-oxopalmitoyl-CoA(4-) + CoA in the cytosol. acetyl-CoA C-acyltransferase (tetradecanoyl-CoA) (r) (EC 2.3.1.16), encoded by WFL_RS21200 or WFL_RS12975.
- acyl carrier protein + Acetyl-CoA <=> Acetyl-ACP + CoA in the cytosol. Acetyl Coenzyme A Acp Transacylase (EC 2.3.1.38), encoded by WFL_RS06140 and WFL_RS06160.
- gamma-butyrobetainyl-CoA + NAD+ <=> crotonobetainyl-CoA + H+ + NADH in the cytosol. Butyrobetainyl-CoA conversion to crotonobetainyl-CoA, no gene assigned.
- L-Carnitine + crotonobetainyl-CoA <=> L-Carnitinyl-CoA + crotonobetaine in the cytosol. crotonobetainyl-CoA: carnitine CoA transferase (EC 2.8.3.21), encoded by WFL_RS00205.
- acyl carrier protein + Malonyl-CoA <=> CoA + Malonyl-[acyl-carrier protein] in the cytosol. Malonyl Coenzyme A-Acp Transacylase (EC 2.3.1.85), encoded by WFL_RS06145.

Genes: WFL_RS21200, WFL_RS12975, WFL_RS15815, WFL_RS06140, WFL_RS06160, WFL_RS00205, WFL_RS06145